SRR9219862.asm1 (Gibbons-Lab/2021_microbiome_course_data): Vitamins and Cofactor Biosynthesis
Organism: an organism or community that the file does not name
8 reactions and 6 genes.
The model file names no subsystems; reactions are grouped by the subsystem or pathway that their identifiers have in BiGG, VMH, KEGG or MetaCyc, so a group may be only a fragment of its pathway.

1. Adenosylcobinamide-phosphate synthase (ADCPS1), EC 6.3.1.10
   Adenosyl-cobyric acid + 1-Aminopropan-2-ol + ATP → Adenosyl cobinamide + ADP + H+ + Phosphate  (cytosol)
   Genes: k141_974_7
   KEGG R07302; MetaNetX MNXR95438

2. Adenosylcobinamide-phosphate synthase (ADCPS2), EC 6.3.1.10
   Adenosyl-cobyric acid + D-1-Aminopropan-2-ol O-phosphate + ATP → Adenosyl cobinamide phosphate + ADP + H+ + Phosphate  (cytosol)
   Genes: k141_95_7 or k141_974_7
   Rhea 21896, 21897; KEGG R06529; MetaNetX MNXR95439

3. Hydroxymethylpyrimidine kinase (CTP) (HMPK2)
   4-Amino-5-hydroxymethyl-2-methylpyrimidine + CTP → 4-Amino-2-methyl-5-phosphomethylpyrimidine + CDP + H+  (cytosol)
   Genes: k141_1100_10
   MetaNetX MNXR143165

4. Hydroxymethylpyrimidine kinase (UTP) (HMPK3)
   4-Amino-5-hydroxymethyl-2-methylpyrimidine + UTP → 4-Amino-2-methyl-5-phosphomethylpyrimidine + H+ + UDP  (cytosol)
   Genes: k141_1100_10
   MetaNetX MNXR143166

5. Hydroxymethylpyrimidine kinase (GTP) (HMPK4)
   4-Amino-5-hydroxymethyl-2-methylpyrimidine + GTP → 4-Amino-2-methyl-5-phosphomethylpyrimidine + GDP + H+  (cytosol)
   Genes: k141_1100_10
   MetaNetX MNXR143167

6. 5,10-methylenetetrahydrofolate reductase (FADH2) (MTHFR), EC 1.7.99.5
   FADH2 + H+ + 5,10-Methylenetetrahydrofolate → 5-Methyltetrahydrofolate + FAD  (cytosol)
   Genes: k141_330_8
   MetaNetX MNXR101753

7. Phosphopantothenate-cysteine ligase (PPNCL), EC 6.3.2.5
   D-4'-Phosphopantothenate + CTP + L-Cysteine → N-((R)-4-Phosphopantothenoyl)-L-cysteine + CDP + H+ + Phosphate  (cytosol)
   Genes: k141_402_76
   MetaNetX MNXR103118

8. Protoporphyrinogen oxidase (anaerobic, menaquinone) (PPPGO2)
   3 Menaquinone 8 + Protoporphyrinogen IX → 3 Menaquinol 8 + Protoporphyrin  (cytosol)
   Genes: k141_89_102
   Rhea 30575, 30576; MetaNetX MNXR103129